Sulfur metabolism in Streptococcus agalactiae FSL F2 338
Subsystem of AGORA2 Streptococcus agalactiae FSL F2 338, a genome-scale metabolic model of Streptococcus agalactiae FSL F2 338, version 2.01. It holds 5 reactions and 10 genes.

- S-Alkyl-L-cysteine S-oxide <=> 2-aminoacrylic acid + Alkyl sulfenate in the cytosol. S-Alkyl-L-cysteine S-oxide alkyl-sulfenate-lyase, encoded by SAG0045_RS0101040 or WP_000568323.1.
- 2 Aryl thiol + Hydroperoxide <=> H2O + alcohol + Oxidized thiol-containing reductant (R-S-S-R) in the cytosol. thiol-containing-reductant:hydroperoxide oxidoreductase, encoded by WP_017766801.1.
- Acetoacetate + Coenzyme M + NADP+ <=> CO2 + NADPH + 2-(2-Oxopropylthio)ethanesulfonate in the cytosol. 2-mercaptoethanesulfonate,acetoacetate:NADP+ oxidoreductase, encoded by WP_000272353.1.
- H+ + NADPH + Oxidized thioredoxin <=> NADP+ + Reduced thioredoxin in the cytosol. Thioredoxin reductase (EC 1.8.1.9), encoded by SAG0045_RS0105390 or SAG0045_RS0110645.
- 2 Reduced glutathione + thiosulfate(2-) <=> Oxidized glutathione + Hydrogen sulfide + Sulfite in the cytosol. Thiosulfate thiol sulfurtransferase, encoded by WP_000863499.1 or WP_000173345.1 or WP_000639606.1 or SAG0045_RS0102830.

Genes: SAG0045_RS0101040, WP_000568323.1, WP_017766801.1, WP_000272353.1, SAG0045_RS0105390, SAG0045_RS0110645, WP_000863499.1, WP_000173345.1, WP_000639606.1, SAG0045_RS0102830